One subsystem of SRR9205910.asm1 (Gibbons-Lab/2021_microbiome_course_data), a genome-scale metabolic model of an organism or community that the file does not name: 16 reactions and 19 genes.
The model file names no subsystems; reactions are grouped by the subsystem or pathway that their identifiers have in BiGG, VMH, KEGG or MetaCyc, so a group may be only a fragment of its pathway.

reaction | equation | compartment | EC | gene rule | PMID
GTP cyclohydrolase II | GTP + 3 H2O -> 2 5 Diamino 6 hydroxy 4 5 phosphoribosylamino pyrimidine + Formate + 2 H+ + Diphosphate | cytosol | - | k141_48_144 | -
ATP:GTP 3'-diphosphotransferase | ATP + GTP -> AMP + Guanosine 3'-diphosphate 5'-triphosphate + H+ | cytosol | 2.7.6.5 | k141_48_195 | -
Nicotinamide ribonucleotide phosphohydrolase | H2O + NMN -> Phosphate + N Ribosylnicotinamide | cytosol | - | k141_46_344 | -
Purine-nucleoside phosphorylase | Phosphate + N Ribosylnicotinamide <-> Nicotinamide + Alpha-D-Ribose 1-phosphate + H+ | cytosol | - | k141_48_23 | -
Nucleotide phosphatase | Nicotinate D-ribonucleoside + Phosphate <-> Nicotinate + Alpha-D-Ribose 1-phosphate + H+ | cytosol | - | k141_48_23 | -
Pantothenate synthase | Beta-Alanine + ATP + (R)-Pantoate -> AMP + (R)-Pantothenate + Diphosphate + H+ | cytosol | - | k141_0_72 | -
Phosphopantothenate-cysteine ligase | D-4'-Phosphopantothenate + CTP + L-Cysteine -> N-((R)-4-Phosphopantothenoyl)-L-cysteine + CMP + Diphosphate + H+ | cytosol | - | k141_46_393 | -
Riboflavin synthase | 4-(1-D-Ribitylamino)-5-aminouracil + 3,4-dihydroxy-2-butanone 4-phosphate -> 6,7-Dimethyl-8-(1-D-ribityl)lumazine + 2 H2O + Phosphate | cytosol | - | k141_46_307 | -
Staphyloferrin A Mediated Iron Acquisition | Fe2+ + Staphyloferrin A <-> Iron bound extracellular staphyloferrin A | extracellular space | - | k141_46_354 | -
Staphyloferrin B Mediated Iron Acquisition | Fe2+ + Staphyloferrin B <-> Iron bound extracellular staphyloferrin B | extracellular space | - | k141_46_354 | -
Superoxide dismutase | 2 Superoxide anion + 2 H+ -> Hydrogen peroxide + O2 | cytosol | - | k141_46_436 | -
Hydrogen peroxide reductase (thioredoxin) | Hydrogen peroxide + Reduced thioredoxin -> 2 H2O + Oxidized thioredoxin | cytosol | 1.11.1.15, 1.11.1.16 | k141_46_121 or k141_48_152 or k141_48_36 or (k141_38_197 and k141_46_121) or (k141_46_121 and k141_48_36) or (k141_48_152 and k141_48_36) or (k141_48_192 and k141_48_36) or (k141_46_120 and k141_46_121 and k141_48_36) | -
Thiamine diphosphokinase | ATP + Thiamin -> AMP + Thiamine diphosphate + H+ | cytosol | - | - | -
Glycine-cleavage complex | GcvH N6-(lipoyl)lysine + Glycine + H+ -> CO2 + S-Aminomethyldihydrolipoylprotein (gcvH) | cytosol | - | k141_46_342 and k141_46_403 | -
Glycine cleavage complex | S-Aminomethyldihydrolipoylprotein (gcvH) + 5,6,7,8-Tetrahydrofolate -> Dihydrolipolprotein (gcvH) + 5,10-Methylenetetrahydrofolate + Ammonium | cytosol | - | k141_1_175 and k141_46_403 | -
Glycine-cleavage complex | Dihydrolipolprotein (gcvH) + Nicotinamide adenine dinucleotide <-> GcvH N6-(lipoyl)lysine + H+ + Nicotinamide adenine dinucleotide - reduced | cytosol | - | k141_46_403 and k141_48_171 | -

Genes: k141_46_342, k141_46_403, k141_1_175, k141_48_171, k141_48_144, k141_48_195, k141_46_344, k141_48_23, k141_0_72, k141_46_393, k141_46_307, k141_46_354, k141_46_436, k141_46_121, k141_48_152, k141_48_36, k141_38_197, k141_48_192, k141_46_120

Subsystem: Cofactor and Prosthetic Group Metabolism